Glycerolipid metabolism in Firmicutes bacterium CAG:341
Subsystem of 1263019.0 (lanl/friendlyNets), a genome-scale metabolic model of Firmicutes bacterium CAG:341. It holds 3 reactions and 6 genes.
The model file names no subsystems; reactions are grouped by the subsystem or pathway that their identifiers have in BiGG, VMH, KEGG or MetaCyc, so a group may be only a fragment of its pathway.

reaction | equation | compartment | EC | gene rule | PMID
glycerol:NAD+ 2-oxidoreductase | Glycerol + NAD ⇌ Glycerone + NADH + H+ | cytosol | 1.1.1.6 | CDD64247.1 | -
ATP:glycerol 3-phosphotransferase | ATP + Glycerol → ADP + H+ + Glycerol-3-phosphate | cytosol | 2.7.1.30 | CDD63163.1 | -
Glycerol:NAD+ oxidoreductase | NAD + Glycerol ⇌ NADH + H+ + D-Glyceraldehyde | cytosol | 1.1.1.-, 1.1.1.1, 1.1.1.21 | CDD64706.1 or CDD64007.1 or CDD62760.1 or CDD65112.1 | -